Lactobacillus curvatus strain WiKim38 (Tjmoutinho/Lactobacillus): Valine, leucine and isoleucine degradation
Organism: Latilactobacillus curvatus
4 reactions and 1 gene.
The model file names no subsystems; reactions are grouped by the subsystem or pathway that their identifiers have in BiGG, VMH, KEGG or MetaCyc, so a group may be only a fragment of its pathway.

1. acetyl-CoA:propanoyl-CoA 2-C-acetyltransferase, EC 2.3.1.16, 2.3.1.9
   Acetyl-CoA + Propionyl-CoA ⇌ CoA + 2-Methylacetoacetyl-CoA  (cytosol)
   Genes: 28038_._26_._peg_._493

2. (2S,3S)-3-hydroxy-2-methylbutanoyl-CoA:NAD+ oxidoreductase, EC 1.1.1.178, 1.1.1.35
   NADH + H+ + 2-Methylacetoacetyl-CoA → NAD + 2-methyl-3-hydroxy-butyryl-CoA  (cytosol)

3. (2S,3S)-3-Hydroxy-2-methylbutanoyl-CoA hydro-liase, EC 4.2.1.17
   2-methyl-3-hydroxy-butyryl-CoA → H2O + Tiglyl-CoA  (cytosol)

4. L-leucine:NAD+ oxidoreductase(deaminating), EC 1.4.1.9
   H2O + NAD + L-Leucine → NADH + NH3 + H+ + 4MOP  (cytosol)